Drug metabolism - cytochrome P450 in Ligilactobacillus salivarius
Subsystem of Lactobacillus salivarius strain CCuG47826 (Tjmoutinho/Lactobacillus), a genome-scale metabolic model of Ligilactobacillus salivarius. It holds 3 reactions and 3 genes.
The model file names no subsystems; reactions are grouped by the subsystem or pathway that their identifiers have in BiGG, VMH, KEGG or MetaCyc, so a group may be only a fragment of its pathway.

- NAD + 4-Hydroxy-5-phenyltetrahydro-1,3-oxazin-2-one ⇌ NADH + H+ + 5-Phenyl-1,3-oxazinane-2,4-dione in the cytosol. 4-hydroxy-5-phenyltetrahydro-1,3-oxazin-2-one:NAD+ oxidoreductase (EC 1.1.1.1), encoded by 1624__SBML_DOT<SBML_DOT__peg_._1126 or 1624__SBML_DOT<SBML_DOT__peg_._1235 or 1624__SBML_DOT<SBML_DOT__peg_._565.
- NADH + H+ + Aldophosphamide ⇌ NAD + Alcophosphamide in the cytosol. alcophosphamide:NAD+ oxidoreductase (EC 1.1.1.1), encoded by 1624__SBML_DOT<SBML_DOT__peg_._1126 or 1624__SBML_DOT<SBML_DOT__peg_._1235 or 1624__SBML_DOT<SBML_DOT__peg_._565.
- NAD + 2-Phenyl-1,3-propanediol monocarbamate ⇌ NADH + H+ + 3-Carbamoyl-2-phenylpropionaldehyde in the cytosol. 2-phenyl-1,3-propanediol monocarbamate:NAD+ oxidoreductase (EC 1.1.1.1), encoded by 1624__SBML_DOT<SBML_DOT__peg_._1126 or 1624__SBML_DOT<SBML_DOT__peg_._1235 or 1624__SBML_DOT<SBML_DOT__peg_._565.